Lactobacillus panis DSM 6035 (Tjmoutinho/Lactobacillus): Lysine biosynthesis
Organism: Limosilactobacillus panis DSM 6035
7 reactions and 4 genes.
The model file names no subsystems; reactions are grouped by the subsystem or pathway that their identifiers have in BiGG, VMH, KEGG or MetaCyc, so a group may be only a fragment of its pathway.

reaction | equation | compartment | EC | gene rule | PMID
rxn01972_c: N6-Acetyl-LL-2,6-diaminoheptanedioate amidohydrolase | H2O + N-acetyl-LL-2,6-diaminopimelate <-> Acetate + LL-2,6-Diaminopimelate | cytosol | 3.5.1.47 | 1423782_._4_._peg_._1527 | -
rxn01974_c: LL-2,6-Diaminoheptanedioate 2-epimerase | LL-2,6-Diaminopimelate <-> meso-2,6-Diaminopimelate | cytosol | 5.1.1.7 | 1423782_._4_._peg_._1523 | -
rxn00313_c: meso-2,6-diaminoheptanedioate carboxy-lyase (L-lysine-forming) | H+ + meso-2,6-Diaminopimelate <-> CO2 + L-Lysine | cytosol | 4.1.1.20 | 1423782_._4_._peg_._1525 | -
rxn02011_c: UDP-N-acetylmuramoyl-L-alanyl-D-glutamate:(L)-meso-2,6-diaminoheptanedioate gamma-ligase (ADP-forming) | ATP + meso-2,6-Diaminopimelate + UDP-N-acetylmuramoyl-L-alanyl-D-glutamate -> ADP + Phosphate + H+ + UDP-N-acetylmuramoyl-L-alanyl-D-gamma-glutamyl-meso-2-6-diaminopimelate | cytosol | 6.3.2.13 | - | -
rxn03164_c: UDP-N-acetylmuramoyl-L-alanyl-D-glutamyl-meso-2,6-diaminoheptanedioate:D-alanyl-D-alanine ligase(ADP-forming) | ATP + Ala-Ala + UDP-N-acetylmuramoyl-L-alanyl-D-gamma-glutamyl-meso-2-6-diaminopimelate -> ADP + Phosphate + H+ + UDP-N-acetylmuramoyl-L-alanyl-D-glutamyl-6-carboxy-L-lysyl-D-alanyl- D-alanine | cytosol | 6.3.2.10, 6.3.2.15 | - | -
rxn03012_c: rxn03012 | L-2-Amino-6-oxopimelate -> H2O + H+ + tetrahydrodipicolinate | cytosol | 3.5.99.- | - | -
rxn03030_c: Acetyl-CoA:L-2,3,4,5-tetrahydrodipicolinate N2-acetyltransferase | H2O + Acetyl-CoA + tetrahydrodipicolinate <-> CoA + L-2-Acetamido-6-oxopimelate | cytosol | 2.3.1.89 | 1423782_._4_._peg_._1526 | -

Genes: 1423782_._4_._peg_._1526, 1423782_._4_._peg_._1523, 1423782_._4_._peg_._1527, 1423782_._4_._peg_._1525